A KEGG organism pathway
Organism: Sinorhizobium chiapasense (Prokaryotes > Bacteria > Alphaproteobacteria > Sinorhizobium)
Derived from the reference map by orthology, which does not show that the pathway is active here.

Reaction sequence 1 (genes listed for only part of it):
1. CO2 + D-Ribulose 1,5-bisphosphate => 3-Phospho-D-glycerate. D-Ribulose 1,5-bisphosphate + CO2 + H2O <=> 2 3-Phospho-D-glycerate (R00024, EC 4.1.1.39). Catalysed by ribulose-bisphosphate carboxylase large chain: RB548_31675; ribulose-bisphosphate carboxylase small chain: RB548_31680.
2. 3-Phospho-D-glycerate <=> 3-Phospho-D-glyceroyl phosphate. ATP + 3-Phospho-D-glycerate <=> ADP + 3-Phospho-D-glyceroyl phosphate (R01512, EC 2.7.2.3). Catalysed by phosphoglycerate kinase: RB548_15525.
3. 3-Phospho-D-glyceroyl phosphate <=> D-Glyceraldehyde 3-phosphate. D-Glyceraldehyde 3-phosphate + Orthophosphate + NAD+ <=> 3-Phospho-D-glyceroyl phosphate + NADH + H+ (R01061, EC 1.2.1.12). Catalysed by glyceraldehyde 3-phosphate dehydrogenase (phosphorylating): gap (RB548_15515).
4. D-Glyceraldehyde 3-phosphate <=> Glycerone phosphate (R01015, EC 5.3.1.1). Catalysed by triosephosphate isomerase (TIM): tpiA (RB548_06390).
5. D-Glyceraldehyde 3-phosphate + Glycerone phosphate <=> D-Fructose 1,6-bisphosphate. D-Fructose 1,6-bisphosphate <=> Glycerone phosphate + D-Glyceraldehyde 3-phosphate (R01068, EC 4.1.2.13). Catalysed by fructose-bisphosphate aldolase, class I: RB548_15530; fructose-bisphosphate aldolase, class II: fba (RB548_28855), fba (RB548_31670).
6. D-Fructose 1,6-bisphosphate => D-Fructose 6-phosphate. D-Fructose 1,6-bisphosphate + H2O <=> D-Fructose 6-phosphate + Orthophosphate (R00762, EC 3.1.3.11). Catalysed by fructose-1,6-bisphosphatase I: RB548_31655.
7. D-Fructose 6-phosphate + D-Glyceraldehyde 3-phosphate <=> D-Erythrose 4-phosphate + D-Xylulose 5-phosphate (R01067, EC 2.2.1.1). Catalysed by transketolase: tkt (RB548_15510), tkt (RB548_31665).
8. D-Erythrose 4-phosphate + Glycerone phosphate => Sedoheptulose 1,7-bisphosphate. Sedoheptulose 1,7-bisphosphate <=> Glycerone phosphate + D-Erythrose 4-phosphate (R01829, EC 4.1.2.13). Catalysed by fructose-bisphosphate aldolase, class I: RB548_15530; fructose-bisphosphate aldolase, class II: fba.
9. From the product of step 7: D-Erythrose 4-phosphate + D-Fructose 6-phosphate <=> Sedoheptulose 7-phosphate + D-Glyceraldehyde 3-phosphate. Sedoheptulose 7-phosphate + D-Glyceraldehyde 3-phosphate <=> D-Erythrose 4-phosphate + D-Fructose 6-phosphate (R08575, EC 2.2.1.2). Catalysed by transaldolase: fsa (RB548_17295).
10. From the product of step 8: Sedoheptulose 1,7-bisphosphate => Sedoheptulose 7-phosphate. Reaction R01845. No gene is listed for this step.
11. Sedoheptulose 7-phosphate + D-Glyceraldehyde 3-phosphate <=> D-Ribose 5-phosphate + D-Xylulose 5-phosphate (R01641, EC 2.2.1.1). Catalysed by transketolase: tkt.
12. D-Ribose 5-phosphate <=> D-Ribulose 5-phosphate (R01056, EC 5.3.1.6). Catalysed by ribose 5-phosphate isomerase A: rpiA (RB548_08480).
13. From the product of step 11: D-Xylulose 5-phosphate <=> D-Ribulose 5-phosphate. D-Ribulose 5-phosphate <=> D-Xylulose 5-phosphate (R01529, EC 5.1.3.1). Catalysed by ribulose-phosphate 3-epimerase: rpe (RB548_08015), rpe (RB548_31690).
14. D-Ribulose 5-phosphate => D-Ribulose 1,5-bisphosphate. ATP + D-Ribulose 5-phosphate <=> ADP + D-Ribulose 1,5-bisphosphate (R01523, EC 2.7.1.19). Catalysed by phosphoribulokinase: RB548_31660.

Reaction sequence 2:
1. beta-D-Glucose 6-phosphate => D-Glucono-1,5-lactone 6-phosphate. beta-D-Glucose 6-phosphate + NADP+ <=> D-Glucono-1,5-lactone 6-phosphate + NADPH + H+ (R02736, EC 1.1.1.363, 1.1.1.49). Catalysed by glucose-6-phosphate 1-dehydrogenase: zwf (RB548_01660). Alternatively: beta-D-Glucose 6-phosphate + NAD+ <=> D-Glucono-1,5-lactone 6-phosphate + NADH + H+ (R10907, EC 1.1.1.363). Catalysed by glucose-6-phosphate 1-dehydrogenase: zwf.
2. D-Glucono-1,5-lactone 6-phosphate => 6-Phospho-D-gluconate. D-Glucono-1,5-lactone 6-phosphate + H2O <=> 6-Phospho-D-gluconate (R02035, EC 3.1.1.31). Catalysed by 6-phosphogluconolactonase: pgl (RB548_01655).
3. 6-Phospho-D-gluconate => D-Ribulose 5-phosphate. 6-Phospho-D-gluconate + NADP+ <=> D-Ribulose 5-phosphate + CO2 + NADPH + H+ (R01528, EC 1.1.1.44). Catalysed by 6-phosphogluconate dehydrogenase: gndA (RB548_08880). Alternatively: 6-Phospho-D-gluconate + NAD+ <=> D-Ribulose 5-phosphate + CO2 + NADH + H+ (R10221, EC 1.1.1.343). Catalysed by 6-phosphogluconate dehydrogenase: gndA.
4. D-Ribulose 5-phosphate <=> D-Xylulose 5-phosphate. Reaction R01529 (rpe), as in step 13 of reaction sequence 1.
5. From the product of step 3: D-Ribulose 5-phosphate <=> D-Ribose 5-phosphate. Reaction R01056 (rpiA), as in step 12 of reaction sequence 1.
6. D-Ribose 5-phosphate + D-Xylulose 5-phosphate <=> Sedoheptulose 7-phosphate + D-Glyceraldehyde 3-phosphate. Reaction R01641 (tkt), as in step 11 of reaction sequence 1.
7. Sedoheptulose 7-phosphate + D-Glyceraldehyde 3-phosphate <=> D-Erythrose 4-phosphate + D-Fructose 6-phosphate. Reaction R08575 (fsa), as in step 9 of reaction sequence 1.
8. D-Erythrose 4-phosphate + D-Xylulose 5-phosphate <=> D-Fructose 6-phosphate + D-Glyceraldehyde 3-phosphate. Reaction R01067 (tkt), as in step 7 of reaction sequence 1.
9. D-Fructose 6-phosphate <=> alpha-D-Glucose 6-phosphate. alpha-D-Glucose 6-phosphate <=> D-Fructose 6-phosphate (R13199, EC 5.3.1.9). Catalysed by glucose-6-phosphate isomerase: pgi (RB548_00615).
10. alpha-D-Glucose 6-phosphate <=> beta-D-Glucose 6-phosphate (R02739, EC 5.3.1.9). Catalysed by glucose-6-phosphate isomerase: pgi.

Reaction sequence 3:
1. Acetyl-CoA + Oxaloacetate <=> Citrate. Citrate + CoA <=> Acetyl-CoA + H2O + Oxaloacetate (R00351, EC 2.3.3.1). Catalysed by citrate synthase: gltA (RB548_06735), RB548_11655.
2. Citrate => Isocitrate. Citrate <=> cis-Aconitate + H2O (R01325, EC 4.2.1.3). Catalysed by aconitate hydratase A / 2-methylisocitrate dehydratase: acnA (RB548_17900). Then: Isocitrate <=> cis-Aconitate + H2O (R01900, EC 4.2.1.3). Catalysed by aconitate hydratase A / 2-methylisocitrate dehydratase: acnA. Alternatively: Citrate <=> Isocitrate (R01324, EC 4.2.1.3). Catalysed by aconitate hydratase A / 2-methylisocitrate dehydratase: acnA.
3. Isocitrate => 2-Oxoglutarate. Isocitrate + NADP+ <=> Oxalosuccinate + NADPH + H+ (R01899, EC 1.1.1.42). Catalysed by isocitrate dehydrogenase: RB548_08175. Then: Oxalosuccinate <=> 2-Oxoglutarate + CO2 (R00268, EC 1.1.1.42). Catalysed by isocitrate dehydrogenase: RB548_08175. Alternatively: Isocitrate + NADP+ <=> 2-Oxoglutarate + CO2 + NADPH + H+ (R00267, EC 1.1.1.42). Catalysed by isocitrate dehydrogenase: RB548_08175.
4. 2-Oxoglutarate + Enzyme N6-(lipoyl)lysine => [Dihydrolipoyllysine-residue succinyltransferase] S-succinyldihydrolipoyllysine. 2-Oxoglutarate + Thiamin diphosphate <=> 3-Carboxy-1-hydroxypropyl-ThPP + CO2 (R00621, EC 1.2.4.2). Catalysed by 2-oxoglutarate dehydrogenase E1 component: RB548_17355. Then: 3-Carboxy-1-hydroxypropyl-ThPP + Enzyme N6-(lipoyl)lysine <=> [Dihydrolipoyllysine-residue succinyltransferase] S-succinyldihydrolipoyllysine + Thiamin diphosphate (R03316, EC 1.2.4.2). Catalysed by 2-oxoglutarate dehydrogenase E1 component: RB548_17355. Alternatively: 2-Oxoglutarate + Enzyme N6-(lipoyl)lysine <=> [Dihydrolipoyllysine-residue succinyltransferase] S-succinyldihydrolipoyllysine + CO2 (R01700, EC 1.2.4.2). Catalysed by 2-oxoglutarate dehydrogenase E1 component: RB548_17355.
5. [Dihydrolipoyllysine-residue succinyltransferase] S-succinyldihydrolipoyllysine => Succinyl-CoA + Enzyme N6-(dihydrolipoyl)lysine. Succinyl-CoA + Enzyme N6-(dihydrolipoyl)lysine <=> CoA + [Dihydrolipoyllysine-residue succinyltransferase] S-succinyldihydrolipoyllysine (R02570, EC 2.3.1.61). Catalysed by 2-oxoglutarate dehydrogenase E2 component (dihydrolipoamide succinyltransferase): odhB (RB548_17350).
6. Enzyme N6-(dihydrolipoyl)lysine => Enzyme N6-(lipoyl)lysine. Enzyme N6-(dihydrolipoyl)lysine + NAD+ <=> Enzyme N6-(lipoyl)lysine + NADH + H+ (R07618, EC 1.8.1.4). Catalysed by dihydrolipoyl dehydrogenase: lpdA (RB548_06450), lpdA (RB548_16435), lpdA (RB548_17320).
7. Succinyl-CoA <=> Succinate. ATP + Succinate + CoA <=> ADP + Orthophosphate + Succinyl-CoA (R00405, EC 6.2.1.5). Catalysed by succinyl-CoA synthetase alpha subunit: sucD (RB548_17360); succinyl-CoA synthetase beta subunit: sucC (RB548_17365).
8. Succinate <=> Fumarate. Quinone + Succinate <=> Hydroquinone + Fumarate (R02164, EC 1.3.5.1). Catalysed by succinate dehydrogenase flavoprotein subunit: sdhA (RB548_17395); succinate dehydrogenase iron-sulfur subunit: RB548_17390; succinate dehydrogenase cytochrome b subunit: sdhC (RB548_17405); succinate dehydrogenase membrane anchor subunit: sdhD (RB548_17400).
9. Fumarate <=> (S)-Malate. (S)-Malate <=> Fumarate + H2O (R01082, EC 4.2.1.2). Catalysed by fumarate hydratase, class II: fumC (RB548_08500).
10. (S)-Malate <=> Oxaloacetate. (S)-Malate + NAD+ <=> Oxaloacetate + NADH + H+ (R00342, EC 1.1.1.37). Catalysed by malate dehydrogenase: mdh (RB548_17370).

Reaction sequence 4:
1. Glycerone phosphate <=> D-Glyceraldehyde 3-phosphate. Reaction R01015 (tpiA), as in step 4 of reaction sequence 1.
2. D-Glyceraldehyde 3-phosphate <=> 3-Phospho-D-glyceroyl phosphate. Reaction R01061 (gap), as in step 3 of reaction sequence 1.
3. 3-Phospho-D-glyceroyl phosphate <=> 3-Phospho-D-glycerate. Reaction R01512 (RB548_15525), as in step 2 of reaction sequence 1.
4. 3-Phospho-D-glycerate <=> 2-Phospho-D-glycerate. 2-Phospho-D-glycerate <=> 3-Phospho-D-glycerate (R01518, EC 5.4.2.11, 5.4.2.12). Catalysed by 2,3-bisphosphoglycerate-dependent phosphoglycerate mutase: RB548_19375; 2,3-bisphosphoglycerate-independent phosphoglycerate mutase: gpmI (RB548_27300).
5. 2-Phospho-D-glycerate <=> Phosphoenolpyruvate. 2-Phospho-D-glycerate <=> Phosphoenolpyruvate + H2O (R00658, EC 4.2.1.11). Catalysed by enolase 1/2/3: eno (RB548_06415).
6. Phosphoenolpyruvate => Pyruvate. ATP + Pyruvate <=> ADP + Phosphoenolpyruvate (R00200, EC 2.7.1.40). Catalysed by pyruvate kinase: pyk (RB548_15660).

Reaction sequence 5:
1. Acetyl-CoA + Oxaloacetate <=> Citrate. Reaction R00351 (gltA, RB548_11655), as in step 1 of reaction sequence 3.
2. Citrate => cis-Aconitate. Reaction R01325 (acnA), as in step 2 of reaction sequence 3.
3. cis-Aconitate => Isocitrate. Reaction R01900 (acnA), as in step 2 of reaction sequence 3.
4. Isocitrate => Glyoxylate. Isocitrate <=> Succinate + Glyoxylate (R00479, EC 4.1.3.1). Catalysed by isocitrate/methylisocitrate lyase: aceA (RB548_01705).
5. Acetyl-CoA + Glyoxylate <=> (S)-Malate. (S)-Malate + CoA <=> Acetyl-CoA + H2O + Glyoxylate (R00472, EC 2.3.3.9). Catalysed by malate synthase: RB548_18765.
6. (S)-Malate <=> Oxaloacetate. Reaction R00342 (mdh), as in step 10 of reaction sequence 3.

Reaction sequence 6:
1. beta-D-Glucose 6-phosphate => D-Glucono-1,5-lactone 6-phosphate. Reaction R02736 (zwf), as in step 1 of reaction sequence 2.
2. D-Glucono-1,5-lactone 6-phosphate => 6-Phospho-D-gluconate. Reaction R02035 (pgl), as in step 2 of reaction sequence 2.
3. 6-Phospho-D-gluconate => 2-Dehydro-3-deoxy-6-phospho-D-gluconate. 6-Phospho-D-gluconate <=> 2-Dehydro-3-deoxy-6-phospho-D-gluconate + H2O (R02036, EC 4.2.1.12). Catalysed by phosphogluconate dehydratase: edd (RB548_01650).
4. 2-Dehydro-3-deoxy-6-phospho-D-gluconate <=> D-Glyceraldehyde 3-phosphate + Pyruvate (R05605, EC 4.1.2.14). Catalysed by 2-dehydro-3-deoxyphosphogluconate aldolase / (4S)-4-hydroxy-2-oxoglutarate aldolase: RB548_16170.

Reaction sequence 7:
1. Glycine + Lipoylprotein <=> [Protein]-S8-aminomethyldihydrolipoyllysine + CO2 (R03425, EC 1.4.4.2). Catalysed by glycine cleavage system P protein (glycine dehydrogenase): gcvP (RB548_07880).
2. [Protein]-S8-aminomethyldihydrolipoyllysine + Tetrahydrofolate <=> Dihydrolipoylprotein + 5,10-Methylenetetrahydrofolate + Ammonia (R04125, EC 2.1.2.10). Catalysed by glycine cleavage system T protein (aminomethyltransferase): gcvT (RB548_07870).
3. Dihydrolipoylprotein => Lipoylprotein. Dihydrolipoylprotein + NAD+ <=> Lipoylprotein + NADH + H+ (R03815, EC 1.8.1.4). Catalysed by dihydrolipoyl dehydrogenase: lpdA.
4. From the substrate of step 2: Glycine + Tetrahydrofolate => Ammonia + 5,10-Methylenetetrahydrofolate. Glycine + Tetrahydrofolate + NAD+ <=> 5,10-Methylenetetrahydrofolate + Ammonia + CO2 + NADH + H+ (R01221, EC 1.4.1.27). Catalysed by glycine cleavage system P protein (glycine dehydrogenase): gcvP; dihydrolipoyl dehydrogenase: lpdA; glycine cleavage system T protein (aminomethyltransferase): gcvT; glycine cleavage system H protein: gcvH (RB548_07875).

Reaction sequence 8:
1. 3-Phospho-D-glycerate => 3-Phosphonooxypyruvate. 3-Phospho-D-glycerate + NAD+ <=> 3-Phosphonooxypyruvate + NADH + H+ (R01513, EC 1.1.1.95). Catalysed by D-3-phosphoglycerate dehydrogenase / 2-oxoglutarate reductase: serA (RB548_15325).
2. 3-Phosphonooxypyruvate => O-Phospho-L-serine. O-Phospho-L-serine + 2-Oxoglutarate <=> 3-Phosphonooxypyruvate + L-Glutamate (R04173, EC 2.6.1.52). Catalysed by phosphoserine aminotransferase: RB548_15330.
3. O-Phospho-L-serine => L-Serine. O-Phospho-L-serine + H2O <=> L-Serine + Orthophosphate (R00582, EC 3.1.3.3). Catalysed by phosphoserine phosphatase: serB (RB548_12210).

Reaction sequence 9:
1. Propanoyl-CoA => (S)-Methylmalonyl-CoA. ATP + Propanoyl-CoA + HCO3- <=> ADP + Orthophosphate + (S)-Methylmalonyl-CoA (R01859, EC 6.4.1.3). Catalysed by propionyl-CoA carboxylase alpha subunit: RB548_25875; propionyl-CoA carboxylase beta subunit: RB548_25885.
2. (S)-Methylmalonyl-CoA => (R)-Methylmalonyl-CoA. (R)-Methylmalonyl-CoA <=> (S)-Methylmalonyl-CoA (R02765, EC 5.1.99.1). Catalysed by methylmalonyl-CoA/ethylmalonyl-CoA epimerase: mce (RB548_05565).
3. (R)-Methylmalonyl-CoA <=> Succinyl-CoA (R00833, EC 5.4.99.2). Catalysed by methylmalonyl-CoA mutase: scpA (RB548_25870).

Reaction sequence 10:
1. L-Serine => O-Acetyl-L-serine. L-Serine + Acetyl-CoA <=> O-Acetyl-L-serine + CoA (R00586, EC 2.3.1.30). Catalysed by serine O-acetyltransferase: cysE (RB548_06610).
2. O-Acetyl-L-serine + Hydrogen sulfide => L-Cysteine. O-Acetyl-L-serine + Hydrogen sulfide <=> L-Cysteine + Acetate (R00897, EC 2.5.1.47). Catalysed by cysteine synthase: RB548_07435, RB548_14005, cysK (RB548_20460).

Reaction sequence 11:
1. Acetyl-CoA <=> Acetyl phosphate. Acetyl-CoA + Orthophosphate <=> CoA + Acetyl phosphate (R00230, EC 2.3.1.8). Catalysed by phosphate acetyltransferase: RB548_28905.
2. Acetyl phosphate <=> Acetate. ATP + Acetate <=> ADP + Acetyl phosphate (R00315, EC 2.7.2.1). Catalysed by acetate kinase: RB548_28900.

Reaction sequence 12:
1. (S)-Malate <=> Pyruvate + CO2. (S)-Malate + NADP+ <=> Pyruvate + CO2 + NADPH + H+ (R00216, EC 1.1.1.40). Catalysed by malate dehydrogenase (oxaloacetate-decarboxylating)(NADP+): RB548_00150, RB548_08400.
2. Pyruvate => Phosphoenolpyruvate. ATP + Pyruvate + Orthophosphate <=> AMP + Phosphoenolpyruvate + Diphosphate (R00206, EC 2.7.9.1). Catalysed by pyruvate, orthophosphate dikinase: ppdK (RB548_03390).

Further reactions:
Acetyl-CoA => Malonyl-CoA. ATP + Acetyl-CoA + HCO3- <=> ADP + Orthophosphate + Malonyl-CoA (R00742, EC 6.4.1.2). Catalysed by acetyl-CoA carboxylase, biotin carboxylase subunit: accC (RB548_05780); acetyl-CoA carboxylase carboxyl transferase subunit alpha: RB548_15145; acetyl-CoA carboxylase carboxyl transferase subunit beta: accD (RB548_18610); acetyl-CoA carboxylase biotin carboxyl carrier protein: accB (RB548_05785).
3-Hydroxypropionyl-CoA => Propenoyl-CoA. 3-Hydroxypropionyl-CoA <=> Propenoyl-CoA + H2O (R03045, EC 4.2.1.116, 4.2.1.17). Catalysed by 3-hydroxyacyl-CoA dehydrogenase / enoyl-CoA hydratase / 3-hydroxybutyryl-CoA epimerase: RB548_00835; 3-hydroxypropionyl-coenzyme A dehydratase: RB548_27980.
Crotonoyl-CoA <=> (S)-3-Hydroxybutanoyl-CoA. (S)-3-Hydroxybutanoyl-CoA <=> Crotonoyl-CoA + H2O (R03026, EC 4.2.1.150, 4.2.1.17). Catalysed by short-chain-enoyl-CoA hydratase: RB548_01845, RB548_13030, RB548_18270; 3-hydroxyacyl-CoA dehydrogenase / enoyl-CoA hydratase / 3-hydroxybutyryl-CoA epimerase: RB548_00835.
(S)-3-Hydroxybutanoyl-CoA <=> Acetoacetyl-CoA. (S)-3-Hydroxybutanoyl-CoA + NAD+ <=> Acetoacetyl-CoA + NADH + H+ (R01975, EC 1.1.1.35). Catalysed by 3-hydroxyacyl-CoA dehydrogenase / enoyl-CoA hydratase / 3-hydroxybutyryl-CoA epimerase: RB548_00835.
Acetoacetyl-CoA <=> Acetyl-CoA. 2 Acetyl-CoA <=> CoA + Acetoacetyl-CoA (R00238, EC 2.3.1.9). Catalysed by acetyl-CoA C-acetyltransferase: RB548_00840, RB548_03115, RB548_16440, RB548_18075, RB548_23775.
Acetoacetyl-CoA <=> (R)-3-Hydroxybutanoyl-CoA. (R)-3-Hydroxybutanoyl-CoA + NADP+ <=> Acetoacetyl-CoA + NADPH + H+ (R01977, EC 1.1.1.36). Catalysed by acetoacetyl-CoA reductase: RB548_18070.
(2S)-Ethylmalonyl-CoA <=> (2R)-Ethylmalonyl-CoA (R09979, EC 5.1.99.1). Catalysed by methylmalonyl-CoA/ethylmalonyl-CoA epimerase: mce.
Pyruvate => Oxaloacetate. ATP + Pyruvate + HCO3- <=> ADP + Orthophosphate + Oxaloacetate (R00344, EC 6.4.1.1). Catalysed by pyruvate carboxylase: pyc (RB548_18150), pyc (RB548_23315).
alpha-D-Glucose => alpha-D-Glucose 6-phosphate. ATP + alpha-D-Glucose <=> ADP + alpha-D-Glucose 6-phosphate (R01786, EC 2.7.1.2). Catalysed by glucokinase: RB548_19360.
D-Ribulose 1,5-bisphosphate => 2-Phosphoglycolate + 3-Phospho-D-glycerate. D-Ribulose 1,5-bisphosphate + Oxygen <=> 3-Phospho-D-glycerate + 2-Phosphoglycolate (R03140, EC 4.1.1.39). Catalysed by ribulose-bisphosphate carboxylase large chain: RB548_31675; ribulose-bisphosphate carboxylase small chain: RB548_31680.
Glycine => L-Serine. 5,10-Methylenetetrahydrofolate + Glycine + H2O <=> Tetrahydrofolate + L-Serine (R00945, EC 2.1.2.1). Catalysed by glycine hydroxymethyltransferase: glyA (RB548_05175).
D-Glycerate => 2-Phospho-D-glycerate. D-Glycerate + ATP <=> 2-Phospho-D-glycerate + ADP (R08572, EC 2.7.1.165). Catalysed by glycerate 2-kinase: RB548_18215, RB548_29455.
Acetate => Acetyl-CoA. ATP + Acetate + CoA <=> AMP + Diphosphate + Acetyl-CoA (R00235, EC 6.2.1.1). Catalysed by acetyl-CoA synthetase: RB548_14910, acs (RB548_18375).
Formate + Tetrahydrofolate => 10-Formyltetrahydrofolate. Tetrahydrofolate + Formate + ATP <=> ADP + Orthophosphate + 10-Formyltetrahydrofolate (R00943, EC 6.3.4.3). Catalysed by formate--tetrahydrofolate ligase: RB548_13595.
10-Formyltetrahydrofolate => 5,10-Methenyltetrahydrofolate. 5,10-Methenyltetrahydrofolate + H2O <=> 10-Formyltetrahydrofolate + H+ (R01655, EC 3.5.4.9). Catalysed by methylenetetrahydrofolate dehydrogenase (NADP+) / methenyltetrahydrofolate cyclohydrolase: folD (RB548_01605).
5,10-Methenyltetrahydrofolate => 5,10-Methylenetetrahydrofolate. 5,10-Methylenetetrahydrofolate + NADP+ <=> 5,10-Methenyltetrahydrofolate + NADPH (R01220, EC 1.5.1.5). Catalysed by methylenetetrahydrofolate dehydrogenase (NADP+) / methenyltetrahydrofolate cyclohydrolase: folD.
5,10-Methylenetetrahydrofolate => 5-Methyltetrahydrofolate. 5-Methyltetrahydrofolate + NAD+ <=> 5,10-Methylenetetrahydrofolate + NADH + H+ (R07168, EC 1.5.1.54). Catalysed by methylenetetrahydrofolate reductase (NADH): RB548_09190, metF (RB548_12645).
Propanoyl-CoA => Propenoyl-CoA. Electron-transferring flavoprotein + Propanoyl-CoA <=> Reduced electron-transferring flavoprotein + Propenoyl-CoA (R04432, EC 1.3.8.1). Catalysed by butyryl-CoA dehydrogenase: RB548_22785.
3-Oxopropanoate => Acetyl-CoA. 3-Oxopropanoate + CoA + NAD+ <=> Acetyl-CoA + CO2 + NADH + H+ (R00705, EC 1.2.1.18, 1.2.1.27). Catalysed by malonate-semialdehyde dehydrogenase (acetylating) / methylmalonate-semialdehyde dehydrogenase: RB548_02190.
3-Oxopropanoate => Acetyl-CoA. 3-Oxopropanoate + CoA + NADP+ <=> Acetyl-CoA + CO2 + NADPH + H+ (R00706, EC 1.2.1.18). Catalysed by malonate-semialdehyde dehydrogenase (acetylating) / methylmalonate-semialdehyde dehydrogenase: RB548_02190.
Trimethylamine => 2-(Methylthio)ethanesulfonate. Trimethylamine + Coenzyme M <=> 2-(Methylthio)ethanesulfonate + Dimethylamine (R09124, EC 2.1.1.250). Catalysed by trimethylamine---corrinoid protein Co-methyltransferase: RB548_02770, RB548_09150, RB548_12985, RB548_13825.
2-Dehydro-3-deoxy-D-gluconate => 2-Dehydro-3-deoxy-6-phospho-D-gluconate. ATP + 2-Dehydro-3-deoxy-D-gluconate <=> ADP + 2-Dehydro-3-deoxy-6-phospho-D-gluconate (R01541, EC 2.7.1.45). Catalysed by 2-dehydro-3-deoxygluconokinase: RB548_13680, RB548_31160.
Oxaloacetate => Phosphoenolpyruvate. ATP + Oxaloacetate <=> ADP + Phosphoenolpyruvate + CO2 (R00341, EC 4.1.1.49). Catalysed by phosphoenolpyruvate carboxykinase (ATP): RB548_18680.
D-Ribose 5-phosphate <=> 5-Phospho-alpha-D-ribose 1-diphosphate. ATP + D-Ribose 5-phosphate <=> AMP + 5-Phospho-alpha-D-ribose 1-diphosphate (R01049, EC 2.7.6.1). Catalysed by ribose-phosphate pyrophosphokinase: RB548_13375.
(Z)-But-2-ene-1,2,3-tricarboxylate <=> (2S,3R)-3-Hydroxybutane-1,2,3-tricarboxylate. (2S,3R)-3-Hydroxybutane-1,2,3-tricarboxylate <=> (Z)-But-2-ene-1,2,3-tricarboxylate + H2O (R04425, EC 4.2.1.99). Catalysed by aconitate hydratase A / 2-methylisocitrate dehydratase: acnA.
Pyruvate => Acetyl-CoA. Pyruvate + CoA + NAD+ <=> Acetyl-CoA + CO2 + NADH + H+ (R00209, EC 1.2.1.104). Catalysed by pyruvate dehydrogenase E1 component subunit alpha: pdhA (RB548_06425); pyruvate dehydrogenase E1 component subunit beta: RB548_06430; dihydrolipoyl dehydrogenase: lpdA; pyruvate dehydrogenase E2 component (dihydrolipoyllysine-residue acetyltransferase): RB548_06435.
Butanoyl-CoA => Crotonoyl-CoA. Butanoyl-CoA + FAD <=> FADH2 + Crotonoyl-CoA (R01175, EC 1.3.8.1). Catalysed by butyryl-CoA dehydrogenase: RB548_22785.
(S)-3-Hydroxybutanoyl-CoA <=> Acetoacetyl-CoA. (S)-3-Hydroxybutanoyl-CoA + NADP+ <=> Acetoacetyl-CoA + NADPH + H+ (R01976, EC 1.1.1.157). Catalysed by 3-hydroxybutyryl-CoA dehydrogenase: RB548_14975.
2-Oxoglutarate => Succinyl-CoA. 2-Oxoglutarate + CoA + NAD+ <=> Succinyl-CoA + CO2 + NADH + H+ (R08549, EC 1.2.1.105). Catalysed by 2-oxoglutarate dehydrogenase E1 component: RB548_17355; dihydrolipoyl dehydrogenase: lpdA; 2-oxoglutarate dehydrogenase E2 component (dihydrolipoamide succinyltransferase): odhB.
alpha-D-Glucose 6-phosphate <=> beta-D-Fructose 6-phosphate (R02740, EC 5.3.1.9). Catalysed by glucose-6-phosphate isomerase: pgi.
L-Serine => Ammonia + Pyruvate. L-Serine <=> Pyruvate + Ammonia (R00220, EC 4.3.1.17, 4.3.1.19). Catalysed by L-serine dehydratase: RB548_06235; threonine dehydratase: ilvA (RB548_07390), RB548_20455, RB548_28405, eutB (RB548_29190).
Formate => CO2. Formate + NAD+ <=> H+ + CO2 + NADH (R00519, EC 1.17.1.9). Catalysed by formate dehydrogenase: RB548_17040; formate dehydrogenase major subunit: fdhF (RB548_17115), fdnG (RB548_24890); formate dehydrogenase iron-sulfur subunit: RB548_17120, fdxH (RB548_24895); formate dehydrogenase subunit delta: RB548_17105; formate dehydrogenase subunit gamma: RB548_17125, RB548_24900.
D-Gluconic acid => 6-Phospho-D-gluconate. ATP + D-Gluconic acid <=> ADP + 6-Phospho-D-gluconate (R01737, EC 2.7.1.12). Catalysed by gluconokinase: RB548_28990, RB548_31255.
Formaldehyde => Formate. S-Formylglutathione + H2O <=> Formate + Glutathione (R00527, EC 3.1.2.12). Catalysed by S-formylglutathione hydrolase: fghA (RB548_06140), fghA (RB548_31735).
Formaldehyde => Formate. Glutathione + Formaldehyde <=> S-(Hydroxymethyl)glutathione (R06982, EC 4.4.1.22). Catalysed by S-(hydroxymethyl)glutathione synthase: gfa (RB548_11415), gfa (RB548_19100), gfa (RB548_31700).
Formaldehyde => Formate. S-(Hydroxymethyl)glutathione + NAD+ <=> S-Formylglutathione + NADH + H+ (R06983, EC 1.1.1.284). Catalysed by S-(hydroxymethyl)glutathione dehydrogenase / alcohol dehydrogenase: RB548_06155, RB548_31740.

Name of this pathway: Carbon metabolism - Sinorhizobium chiapasense
KEGG pathway schp01200
Class: Pathway map

Carbon metabolism is the most basic aspect of life. This map presents an overall view of central carbon metabolism, where the number of carbons is shown for each compound denoted by a circle, excluding a cofactor (CoA, CoM, THF, or THMPT) that is replaced by an asterisk. The map contains carbon utilization pathways of glycolysis (map00010), pentose phosphate pathway (map00030), and citrate cycle (map00020), and six known carbon fixation pathways (map00710 and map00720) as well as some pathways of methane metabolism (map00680). The six carbon fixation pathways are: (1) reductive pentose phosphate cycle (Calvin cycle) in plants and cyanobacteria that perform oxygenic photosynthesis, (2) reductive citrate cycle in photosynthetic green sulfur bacteria and some chemolithoautotrophs, (3) 3-hydroxypropionate bi-cycle in photosynthetic green nonsulfur bacteria, two variants of 4-hydroxybutyrate pathways in Crenarchaeota called (4) hydroxypropionate-hydroxybutyrate cycle and (5) dicarboxylate-hydroxybutyrate cycle, and (6) reductive acetyl-CoA pathway in methanogenic bacteria.

Modules complete in this genome:
Serine biosynthesis, glycerate-3P => serine (M00020)
Cysteine biosynthesis, serine => cysteine (M00021)
Citrate cycle, first carbon oxidation, oxaloacetate => 2-oxoglutarate (M00010)
Citrate cycle, second carbon oxidation, 2-oxoglutarate => oxaloacetate (M00011)
Glyoxylate cycle (M00012)
Glycolysis, core module involving three-carbon compounds (M00002)
Pentose phosphate pathway (Pentose phosphate cycle) (M00004)
PRPP biosynthesis, ribose-5P => PRPP (M00005)
Pentose phosphate pathway, oxidative phase, glucose-6P => ribulose-5P (M00006)
Pentose phosphate pathway, non-oxidative phase, fructose-6P => ribose-5P (M00007)
Entner-Doudoroff pathway, glucose-6P => glyceraldehyde-3P + pyruvate (M00008)
Citrate cycle (TCA cycle, Krebs cycle) (M00009)
Propanoyl-CoA metabolism, propanoyl-CoA => succinyl-CoA (M00741)
Glycine cleavage system (M00621)
Phosphate acetyltransferase-acetate kinase pathway, acetyl-CoA => acetate (M00579)
Pyruvate oxidation, pyruvate => acetyl-CoA (M00307)
Reductive pentose phosphate cycle (Calvin cycle) (M00165)
CAM (Crassulacean acid metabolism), light (M00169)
